De Novo Triacylglycerol Biosynthesis TG(20:4(5Z,8Z,11Z,14Z)/20:5(5Z,8Z,11Z,14Z,17Z)/22:1(13Z)) (SMP0068065, PW069075)

Organism: Mus musculus
Category: Metabolite Pathway / Metabolic

Summary:
A triglyceride (TG, triacylglycerol, TAG, or triacylglyceride) is an ester derived from glycerol and three fatty acids. Triglycerides are the main constituents of body fat in humans and other animals, as well as vegetable fat. They are also present in the blood to enable the bidirectional transference of adipose fat and blood glucose from the liver, and are a major component of human skin oils (Wikipedia). De novo biosynthesis of triglycerides is also known as the phosphatidic acid pathway, and it is mainly associated with the liver and adipose tissue. All membrane-localized enzymes are coloured dark green in the image. First, dihydroxyacetone phosphate (or glycerone phosphate) from glycolysis is used by the cytosolic enzyme glycerol-3-phosphate dehydrogenase [NAD(+)] to synthesize sn-glycerol 3-phosphate. Second, the mitochondrial outer membrane enzyme glycerol-3-phosphate acyltransferase esterifies an acyl-group to the sn-1 position of sn-glycerol 3-phosphate to form 1-acyl-sn-glycerol 3-phosphate (lysophosphatidic acid or LPA). The next three steps are localized to the endoplasmic reticulum membrane. The enzyme 1-acyl-sn-glycerol-3-phosphate acyltransferase converts LPA into phosphatidic acid (1,2-diacyl-sn-glycerol 3-phosphate) by esterifying an acyl-group to the sn-2 position of the glycerol backbone. Next, magnesium-dependent phosphatidate phosphatase catalyzes the conversion of phosphatidic acid into diacylglycerol. Last, the enzyme diacylglycerol O-acyltransferase synthesizes triacylglycerol from diacylglycerol and a fatty acyl-CoA.

Reactions:
1. NADH + Dihydroxyacetone phosphate + Hydrogen Ion => NAD + Glycerol 3-phosphate; enzyme: Glycerol-3-phosphate dehydrogenase [NAD(+)], cytoplasmic (Gpd1)
2. Arachidonyl-CoA + Glycerol 3-phosphate => Coenzyme A + LPA(20:4(5Z,8Z,11Z,14Z)/0:0); enzyme: Glycerol-3-phosphate acyltransferase 1, mitochondrial (Gpam)
3. Transport: LPA(20:4(5Z,8Z,11Z,14Z)/0:0) [Mitochondrial Outer Membrane] => LPA(20:4(5Z,8Z,11Z,14Z)/0:0) [Endoplasmic Reticulum Membrane]
4. Eicosapentaenoyl-CoA + LPA(20:4(5Z,8Z,11Z,14Z)/0:0) => Coenzyme A + PA(20:4(5Z,8Z,11Z,14Z)/20:5(5Z,8Z,11Z,14Z,17Z)); enzyme: 1-acyl-sn-glycerol-3-phosphate acyltransferase beta (Agpat2)
5. Water + PA(20:4(5Z,8Z,11Z,14Z)/20:5(5Z,8Z,11Z,14Z,17Z)) => DG(20:4(5Z,8Z,11Z,14Z)/20:5(5Z,8Z,11Z,14Z,17Z)/0:0) + Phosphate; enzyme: Phosphatidate phosphatase LPIN1 (Lpin1)
6. DG(20:4(5Z,8Z,11Z,14Z)/20:5(5Z,8Z,11Z,14Z,17Z)/0:0) + Erucoyl-CoA => Coenzyme A + TG(20:4(5Z,8Z,11Z,14Z)/20:5(5Z,8Z,11Z,14Z,17Z)/22:1(13Z)); enzyme: Diacylglycerol O-acyltransferase 1 (Dgat1)

Linked pathways:
Glycolysis via Dihydroxyacetone phosphate

Proteins:
Diacylglycerol O-acyltransferase 1 (Dgat1, Q9Z2A7); Glycerol-3-phosphate acyltransferase 1, mitochondrial (Gpam, Q61586); Phosphatidate phosphatase LPIN1 (Lpin1, Q91ZP3); 1-acyl-sn-glycerol-3-phosphate acyltransferase beta (Agpat2, Q8K3K7); Glycerol-3-phosphate dehydrogenase [NAD(+)], cytoplasmic (Gpd1, P13707)

Metabolites:
Arachidonyl-CoA; Coenzyme A; DG(20:4(5Z,8Z,11Z,14Z)/20:5(5Z,8Z,11Z,14Z,17Z)/0:0); Dihydroxyacetone phosphate; Eicosapentaenoyl-CoA; Erucoyl-CoA; Glycerol 3-phosphate; Hydrogen Ion; LPA(20:4(5Z,8Z,11Z,14Z)/0:0); NAD; NADH; PA(20:4(5Z,8Z,11Z,14Z)/20:5(5Z,8Z,11Z,14Z,17Z)); Phosphate; TG(20:4(5Z,8Z,11Z,14Z)/20:5(5Z,8Z,11Z,14Z,17Z)/22:1(13Z)); Water

References:
PMID 8944226, PMID 3027100, PMID 3755721, PMID 3015943, PMID 11792863, PMID 11138012, PMID 16141072